A KEGG organism pathway
Organism: Neurospora tetrasperma (Eukaryotes > Fungi > Ascomycetes > Sordariomycetes) (part 3 of 11)
The steps and any description are KEGG's general ones. This genome's genes are matched to them by orthology.

[Reaction sequence 23]
Step 1: (Glc)3 (GlcNAc)2 (Man)9 (Asn)1 <=> (Glc)2 (GlcNAc)2 (Man)9 (Asn)1. H2O + G00009 <=> beta-D-Glucose + G00171 (R05979, EC 3.2.1.106). Catalysed by mannosyl-oligosaccharide glucosidase: NEUTE1DRAFT_35029 (NEUTE1DRAFT35029).
Step 2: (Glc)2 (GlcNAc)2 (Man)9 (Asn)1 <=> (Glc)1 (GlcNAc)2 (Man)9 (Asn)1. H2O + G00171 <=> D-Glucose + G00010 (R05980, EC 3.2.1.207). Catalysed by mannosyl-oligosaccharide alpha-1,3-glucosidase: NEUTE1DRAFT_56633 (NEUTE1DRAFT56633).
Step 3: (Glc)1 (GlcNAc)2 (Man)9 (Asn)1 <=> (GlcNAc)2 (Man)9 (Asn)1. H2O + G00010 <=> D-Glucose + G00011 (R05981, EC 3.2.1.207). Catalysed by mannosyl-oligosaccharide alpha-1,3-glucosidase: NEUTE1DRAFT_56633.
Step 4: (GlcNAc)2 (Man)9 (Asn)1 <=> (GlcNAc)2 (Man)8 (Asn)1. H2O + G00011 <=> D-Mannose + G10694 (R06722, EC 3.2.1.209). Catalysed by endoplasmic reticulum Man9GlcNAc2 1,2-alpha-mannosidase: NEUTE1DRAFT_74512 (NEUTE1DRAFT74512).
Step 5: (GlcNAc)2 (Man)8 (Asn)1 <=> (GlcNAc)2 (Man)5 (Asn)1. G10694 + 3 H2O <=> G00012 + 3 D-Mannose (R12479, EC 3.2.1.113). Catalysed by mannosyl-oligosaccharide alpha-1,2-mannosidase: NEUTE1DRAFT_111609 (NEUTE1DRAFT111609), NEUTE1DRAFT_131655 (NEUTE1DRAFT131655), NEUTE1DRAFT_51051 (NEUTE1DRAFT51051), NEUTE1DRAFT_58018 (NEUTE1DRAFT58018), NEUTE1DRAFT_67654 (NEUTE1DRAFT67654), NEUTE1DRAFT_68020 (NEUTE1DRAFT68020).

[Reaction sequence 24]
Step 1: L-Methionine <=> S-Adenosyl-L-methionine. Orthophosphate + Diphosphate + S-Adenosyl-L-methionine <=> ATP + L-Methionine + H2O (R00177, EC 2.5.1.6). Catalysed by S-adenosylmethionine synthetase: NEUTE1DRAFT_73194 (NEUTE1DRAFT73194).
Step 2: S-Adenosyl-L-methionine <=> S-Adenosyl-L-homocysteine. S-Adenosyl-L-methionine + DNA cytosine <=> S-Adenosyl-L-homocysteine + 5-Methylcytosine in DNA (R04858, EC 2.1.1.37). Catalysed by DNA (cytosine-5)-methyltransferase 1: NEUTE1DRAFT_132585 (NEUTE1DRAFT132585), NEUTE1DRAFT_67631 (NEUTE1DRAFT67631).
Step 3: S-Adenosyl-L-homocysteine <=> L-Homocysteine. S-Adenosyl-L-homocysteine + H2O <=> Adenosine + L-Homocysteine (R00192, EC 3.13.2.1). Catalysed by adenosylhomocysteinase: NEUTE1DRAFT_144962 (NEUTE1DRAFT144962).
Step 4: L-Serine + L-Homocysteine <=> L-Cystathionine. L-Serine + L-Homocysteine <=> L-Cystathionine + H2O (R01290, EC 4.2.1.22). Catalysed by cystathionine beta-synthase: NEUTE1DRAFT_64117 (NEUTE1DRAFT64117).

[Reaction sequence 25]
Step 1: IMP <=> N6-(1,2-Dicarboxyethyl)-AMP. GTP + IMP + L-Aspartate <=> GDP + Orthophosphate + N6-(1,2-Dicarboxyethyl)-AMP (R01135, EC 6.3.4.4). Catalysed by adenylosuccinate synthase: NEUTE1DRAFT_96005 (NEUTE1DRAFT96005).
Step 2: N6-(1,2-Dicarboxyethyl)-AMP <=> AMP. N6-(1,2-Dicarboxyethyl)-AMP <=> Fumarate + AMP (R01083, EC 4.3.2.2). Catalysed by adenylosuccinate lyase: NEUTE1DRAFT_121981 (NEUTE1DRAFT121981).
Step 3: AMP => ADP. ATP + AMP <=> 2 ADP (R00127, EC 2.7.4.3). Catalysed by adenylate kinase: NEUTE1DRAFT_122918 (NEUTE1DRAFT122918); adenylate kinase: NEUTE1DRAFT_56911 (NEUTE1DRAFT56911). Alternatively: Nucleoside triphosphate + AMP <=> NDP + ADP (R00333, EC 2.7.4.10). Catalysed by nucleoside-triphosphate--adenylate kinase: NEUTE1DRAFT_72386 (NEUTE1DRAFT72386).
Step 4: ADP <=> ATP. ATP + NDP <=> ADP + Nucleoside triphosphate (R00331, EC 2.7.4.6). Catalysed by nucleoside-diphosphate kinase: NEUTE1DRAFT_115697.

[Reaction sequence 26]
Step 1: 2-Oxoglutarate + Acetyl-CoA <=> (R)-2-Hydroxybutane-1,2,4-tricarboxylate. Acetyl-CoA + H2O + 2-Oxoglutarate <=> (R)-2-Hydroxybutane-1,2,4-tricarboxylate + CoA (R00271, EC 2.3.3.14). Catalysed by homocitrate synthase: NEUTE1DRAFT_68872 (NEUTE1DRAFT68872).
Step 2: (R)-2-Hydroxybutane-1,2,4-tricarboxylate <=> (Z)-But-1-ene-1,2,4-tricarboxylate. (R)-2-Hydroxybutane-1,2,4-tricarboxylate <=> (Z)-But-1-ene-1,2,4-tricarboxylate + H2O (R03444, EC 4.2.1.-). Catalysed by homoaconitase: NEUTE1DRAFT_75176 (NEUTE1DRAFT75176).
Step 3: (Z)-But-1-ene-1,2,4-tricarboxylate <=> Homoisocitrate. Homoisocitrate <=> (Z)-But-1-ene-1,2,4-tricarboxylate + H2O (R04371, EC 4.2.1.36). Catalysed by homoaconitate hydratase: NEUTE1DRAFT_58933 (NEUTE1DRAFT58933).
Step 4: Homoisocitrate <=> 2-Oxoadipate. Homoisocitrate + NAD+ <=> 2-Oxoadipate + CO2 + NADH + H+ (R01934, EC 1.1.1.87). Catalysed by homoisocitrate dehydrogenase: NEUTE1DRAFT_119171 (NEUTE1DRAFT119171).

[Reaction sequence 27]
Step 1: Sulfate <=> Adenylyl sulfate. ATP + Sulfate <=> Diphosphate + Adenylyl sulfate (R00529, EC 2.7.7.4). Catalysed by sulfate adenylyltransferase: NEUTE1DRAFT_118529 (NEUTE1DRAFT118529).
Step 2: Adenylyl sulfate <=> 3'-Phosphoadenylyl sulfate. ATP + Adenylyl sulfate <=> ADP + 3'-Phosphoadenylyl sulfate (R00509, EC 2.7.1.25). Catalysed by adenylylsulfate kinase: NEUTE1DRAFT_142688 (NEUTE1DRAFT142688).
Step 3: 3'-Phosphoadenylyl sulfate <=> Sulfite. Thioredoxin + 3'-Phosphoadenylyl sulfate <=> Thioredoxin disulfide + Sulfite + Adenosine 3',5'-bisphosphate (R02021, EC 1.8.4.8). Catalysed by phosphoadenosine phosphosulfate reductase: NEUTE1DRAFT_118520 (NEUTE1DRAFT118520).
Step 4: Sulfite <=> Hydrogen sulfide. Hydrogen sulfide + 3 NADP+ + 3 H2O <=> Sulfite + 3 NADPH + 3 H+ (R00858, EC 1.8.1.2). Catalysed by sulfite reductase (NADPH) flavoprotein alpha-component: NEUTE1DRAFT_131946 (NEUTE1DRAFT131946); sulfite reductase (NADPH) hemoprotein beta-component: NEUTE1DRAFT_129178 (NEUTE1DRAFT129178).

[Reaction sequence 28]
Step 1: Glycine + Lipoylprotein <=> [Protein]-S8-aminomethyldihydrolipoyllysine + CO2 (R03425, EC 1.4.4.2). Catalysed by glycine cleavage system P protein (glycine dehydrogenase): NEUTE1DRAFT_126572 (NEUTE1DRAFT126572).
Step 2: [Protein]-S8-aminomethyldihydrolipoyllysine + Tetrahydrofolate <=> Dihydrolipoylprotein + 5,10-Methylenetetrahydrofolate + Ammonia (R04125, EC 2.1.2.10). Catalysed by glycine cleavage system T protein (aminomethyltransferase): NEUTE1DRAFT_96922 (NEUTE1DRAFT96922).
Step 3: Dihydrolipoylprotein <=> Lipoylprotein. Dihydrolipoylprotein + NAD+ <=> Lipoylprotein + NADH + H+ (R03815, EC 1.8.1.4). Catalysed by dihydrolipoyl dehydrogenase: NEUTE1DRAFT_85959.
Step 4: From the substrate of step 2: Glycine + Tetrahydrofolate <=> Ammonia + 5,10-Methylenetetrahydrofolate. Glycine + Tetrahydrofolate + NAD+ <=> 5,10-Methylenetetrahydrofolate + Ammonia + CO2 + NADH + H+ (R01221, EC 1.4.1.27). Catalysed by glycine cleavage system P protein (glycine dehydrogenase): NEUTE1DRAFT_126572; dihydrolipoyl dehydrogenase: NEUTE1DRAFT_85959; glycine cleavage system T protein (aminomethyltransferase): NEUTE1DRAFT_96922.

[Reaction sequence 29]
Step 1: D-Galactose <=> alpha-D-Galactose (R10619, EC 5.1.3.3). Catalysed by aldose 1-epimerase: NEUTE1DRAFT_102663 (NEUTE1DRAFT102663), NEUTE1DRAFT_122853 (NEUTE1DRAFT122853), NEUTE1DRAFT_66801 (NEUTE1DRAFT66801).
Step 2: alpha-D-Galactose <=> alpha-D-Galactose 1-phosphate. ATP + alpha-D-Galactose <=> ADP + alpha-D-Galactose 1-phosphate (R01092, EC 2.7.1.6). Catalysed by galactokinase: NEUTE1DRAFT_61114 (NEUTE1DRAFT61114).
Step 3: alpha-D-Galactose 1-phosphate + UDP-glucose <=> UDP-alpha-D-galactose + D-Glucose 1-phosphate. UDP-glucose + alpha-D-Galactose 1-phosphate <=> D-Glucose 1-phosphate + UDP-alpha-D-galactose (R00955, EC 2.7.7.12). Catalysed by UDPglucose--hexose-1-phosphate uridylyltransferase: NEUTE1DRAFT_79331 (NEUTE1DRAFT79331).
Step 4: UDP-alpha-D-galactose <=> UDP-glucose. UDP-glucose <=> UDP-alpha-D-galactose (R00291, EC 5.1.3.2). Catalysed by UDP-glucose 4-epimerase: NEUTE1DRAFT_128768 (NEUTE1DRAFT128768), NEUTE1DRAFT_132202 (NEUTE1DRAFT132202).

[Reaction sequence 30]
Step 1: Nitrate <=> Nitrite. Nitrite + NAD+ + H2O <=> Nitrate + NADH + H+ (R00794, EC 1.7.1.1, 1.7.1.2). Catalysed by nitrate reductase (NAD(P)H): NEUTE1DRAFT_80350 (NEUTE1DRAFT80350). Alternatively: Nitrite + NADP+ + H2O <=> Nitrate + NADPH + H+ (R00796, EC 1.7.1.2, 1.7.1.3). Catalysed by nitrate reductase (NAD(P)H): NEUTE1DRAFT_80350.
Step 2: Nitrite <=> Ammonia. Ammonia + 3 NAD+ + 2 H2O <=> Nitrite + 3 NADH + 3 H+ (R00787, EC 1.7.1.4). Catalysed by nitrite reductase (NAD(P)H): NEUTE1DRAFT_87025 (NEUTE1DRAFT87025). Alternatively: Ammonia + 3 NADP+ + 2 H2O <=> Nitrite + 3 NADPH + 3 H+ (R00789, EC 1.7.1.4). Catalysed by nitrite reductase (NAD(P)H): NEUTE1DRAFT_87025.

[Reaction sequence 31]
Step 1: 3-Methyl-2-oxobutanoic acid + Acetyl-CoA <=> alpha-Isopropylmalate. alpha-Isopropylmalate + CoA <=> Acetyl-CoA + 3-Methyl-2-oxobutanoic acid + H2O (R01213, EC 2.3.3.13). Catalysed by 2-isopropylmalate synthase: NEUTE1DRAFT_70741 (NEUTE1DRAFT70741).
Step 2: alpha-Isopropylmalate => (2R,3S)-3-Isopropylmalate. alpha-Isopropylmalate <=> 2-Isopropylmaleate + H2O (R03968, EC 4.2.1.33). Catalysed by 3-isopropylmalate dehydratase: NEUTE1DRAFT_60808 (NEUTE1DRAFT60808). Then: (2R,3S)-3-Isopropylmalate <=> 2-Isopropylmaleate + H2O (R04001, EC 4.2.1.33). Catalysed by 3-isopropylmalate dehydratase: NEUTE1DRAFT_60808.
Step 3: (2R,3S)-3-Isopropylmalate <=> 4-Methyl-2-oxopentanoate. (2R,3S)-3-Isopropylmalate + NAD+ <=> (2S)-2-Isopropyl-3-oxosuccinate + NADH + H+ (R04426, EC 1.1.1.85). Catalysed by 3-isopropylmalate dehydrogenase: NEUTE1DRAFT_62699 (NEUTE1DRAFT62699). Then: 4-Methyl-2-oxopentanoate + CO2 <=> (2S)-2-Isopropyl-3-oxosuccinate (R01652). Non-enzymatic.

[Reaction sequence 32]
Step 1: Acetyl-CoA <=> Malonyl-CoA. ATP + Acetyl-CoA + HCO3- <=> ADP + Orthophosphate + Malonyl-CoA (R00742, EC 6.4.1.2). Catalysed by acetyl-CoA carboxylase / biotin carboxylase 1: NEUTE1DRAFT_82868 (NEUTE1DRAFT82868).
Step 2: Malonyl-CoA <=> Malonyl-[acyl-carrier protein]. Malonyl-CoA + Acyl-carrier protein <=> CoA + Malonyl-[acyl-carrier protein] (R01626, EC 2.3.1.39, 2.3.1.86). Catalysed by [acyl-carrier-protein] S-malonyltransferase: NEUTE1DRAFT_87851 (NEUTE1DRAFT87851); fatty acid synthase subunit beta, fungi type: NEUTE1DRAFT_61255.
Step 3: From the substrate of step 1: Acetyl-CoA <=> Acetyl-[acyl-carrier protein]. Acetyl-CoA + Acyl-carrier protein <=> CoA + Acetyl-[acyl-carrier protein] (R01624, EC 2.3.1.86). Catalysed by fatty acid synthase subunit beta, fungi type: NEUTE1DRAFT_61255.
Step 4: Acetyl-[acyl-carrier protein] + Malonyl-[acyl-carrier protein] <=> Acetoacetyl-[acp]. Reaction R04355 (NEUTE1DRAFT_61252, NEUTE1DRAFT_81600), as in step 1 of reaction sequence 1.

[Reaction sequence 33]
Step 1: sn-Glycerol 3-phosphate <=> 1-Acyl-sn-glycerol 3-phosphate. sn-Glycerol 3-phosphate + Acyl-CoA <=> 1-Acyl-sn-glycerol 3-phosphate + CoA (R00851, EC 2.3.1.15). Catalysed by glycerol-3-phosphate O-acyltransferase / dihydroxyacetone phosphate acyltransferase: NEUTE1DRAFT_132129 (NEUTE1DRAFT132129).
Step 2: 1-Acyl-sn-glycerol 3-phosphate <=> Phosphatidate. Phosphatidate + CoA <=> 1-Acyl-sn-glycerol 3-phosphate + Acyl-CoA (R02241, EC 2.3.1.51). Catalysed by lysophosphatidate acyltransferase: NEUTE1DRAFT_63173 (NEUTE1DRAFT63173); lysophospholipid acyltransferase: NEUTE1DRAFT_100500 (NEUTE1DRAFT100500); TAG lipase / steryl ester hydrolase / phospholipase A2 / LPA acyltransferase: NEUTE1DRAFT_131060 (NEUTE1DRAFT131060); 1-acylglycerol-3-phosphate O-acyltransferase: NEUTE1DRAFT_77315 (NEUTE1DRAFT77315).
Step 3: Phosphatidate <=> 1,2-Diacyl-sn-glycerol. Phosphatidate + H2O <=> 1,2-Diacyl-sn-glycerol + Orthophosphate (R02239, EC 3.1.3.4). Catalysed by phosphatidate phosphatase LPIN: NEUTE1DRAFT_133281 (NEUTE1DRAFT133281).
Step 4: 1,2-Diacyl-sn-glycerol <=> Triacylglycerol. Triacylglycerol + CoA <=> 1,2-Diacyl-sn-glycerol + Acyl-CoA (R02251, EC 2.3.1.20). Catalysed by diacylglycerol O-acyltransferase 1: NEUTE1DRAFT_129602 (NEUTE1DRAFT129602).

[Reaction sequence 34]
Step 1: D-Fructose 6-phosphate <=> D-Glucosamine 6-phosphate. L-Glutamine + D-Fructose 6-phosphate <=> L-Glutamate + D-Glucosamine 6-phosphate (R00768, EC 2.6.1.16). Catalysed by glutamine---fructose-6-phosphate transaminase (isomerizing): NEUTE1DRAFT_149837 (NEUTE1DRAFT149837).
Step 2: D-Glucosamine 6-phosphate <=> N-Acetyl-D-glucosamine 6-phosphate. Acetyl-CoA + D-Glucosamine 6-phosphate <=> CoA + N-Acetyl-D-glucosamine 6-phosphate (R02058, EC 2.3.1.4). Catalysed by glucosamine-phosphate N-acetyltransferase: NEUTE1DRAFT_92433 (NEUTE1DRAFT92433).
Step 3: N-Acetyl-D-glucosamine 6-phosphate <=> N-Acetyl-alpha-D-glucosamine 1-phosphate (R08193, EC 5.4.2.3). Catalysed by phosphoacetylglucosamine mutase: NEUTE1DRAFT_118413 (NEUTE1DRAFT118413).
Step 4: N-Acetyl-alpha-D-glucosamine 1-phosphate <=> UDP-N-acetyl-alpha-D-glucosamine. UTP + N-Acetyl-alpha-D-glucosamine 1-phosphate <=> Diphosphate + UDP-N-acetyl-alpha-D-glucosamine (R00416, EC 2.7.7.23). Catalysed by UDP-N-acetylglucosamine/UDP-N-acetylgalactosamine diphosphorylase: NEUTE1DRAFT_70531 (NEUTE1DRAFT70531).

[Reaction sequence 35]
Step 1: Lycopene <=> 3,4-Dehydrolycopene. Lycopene + Reduced acceptor + Oxygen <=> 3,4-Dehydrolycopene + Acceptor + H2O (R07518, EC 1.3.99.30). Catalysed by phytoene desaturase (3,4-didehydrolycopene-forming): NEUTE1DRAFT_92886.
Step 2: 3,4-Dehydrolycopene <=> Torulene (R10508, EC 5.5.1.19). Catalysed by 15-cis-phytoene synthase / lycopene beta-cyclase: NEUTE1DRAFT_53791.
Step 3: Torulene <=> 4'-Apo-beta,psi-caroten-4'-al. Torulene + Oxygen <=> 4'-Apo-beta,psi-caroten-4'-al + 3-Methyl-2-butenal (R09782, EC 1.13.11.59). Catalysed by torulene dioxygenase: NEUTE1DRAFT_147619 (NEUTE1DRAFT147619).
Step 4: 4'-Apo-beta,psi-caroten-4'-al <=> Neurosporaxanthin. 4'-Apo-beta,psi-caroten-4'-al + NAD+ + H2O <=> Neurosporaxanthin + NADH + H+ (R09783, EC 1.2.1.82). Catalysed by beta-apo-4'-carotenal oxygenase: NEUTE1DRAFT_140784 (NEUTE1DRAFT140784).

[Reaction sequence 36]
Step 1: 3-Phospho-D-glycerate <=> 3-Phosphonooxypyruvate. 3-Phospho-D-glycerate + NAD+ <=> 3-Phosphonooxypyruvate + NADH + H+ (R01513, EC 1.1.1.95). Catalysed by D-3-phosphoglycerate dehydrogenase / 2-oxoglutarate reductase: NEUTE1DRAFT_115743 (NEUTE1DRAFT115743).
Step 2: 3-Phosphonooxypyruvate <=> O-Phospho-L-serine. O-Phospho-L-serine + 2-Oxoglutarate <=> 3-Phosphonooxypyruvate + L-Glutamate (R04173, EC 2.6.1.52). Catalysed by phosphoserine aminotransferase: NEUTE1DRAFT_115739 (NEUTE1DRAFT115739).
Step 3: O-Phospho-L-serine <=> L-Serine. O-Phospho-L-serine + H2O <=> L-Serine + Orthophosphate (R00582, EC 3.1.3.3). Catalysed by phosphoserine phosphatase: NEUTE1DRAFT_89443 (NEUTE1DRAFT89443).

[Reaction sequence 37]
Step 1: Dimethylallyl diphosphate + Isopentenyl diphosphate <=> Geranyl diphosphate. Dimethylallyl diphosphate + Isopentenyl diphosphate <=> Diphosphate + Geranyl diphosphate (R01658, EC 2.5.1.1). Catalysed by farnesyl diphosphate synthase: NEUTE1DRAFT_115926 (NEUTE1DRAFT115926); geranylgeranyl diphosphate synthase, type III: NEUTE1DRAFT_115818 (NEUTE1DRAFT115818).
Step 2: Geranyl diphosphate + Isopentenyl diphosphate <=> trans,trans-Farnesyl diphosphate. Geranyl diphosphate + Isopentenyl diphosphate <=> Diphosphate + trans,trans-Farnesyl diphosphate (R02003, EC 2.5.1.10). Catalysed by farnesyl diphosphate synthase: NEUTE1DRAFT_115926; geranylgeranyl diphosphate synthase, type III: NEUTE1DRAFT_115818.
Step 3: trans,trans-Farnesyl diphosphate + Isopentenyl diphosphate <=> Geranylgeranyl diphosphate. trans,trans-Farnesyl diphosphate + Isopentenyl diphosphate <=> Diphosphate + Geranylgeranyl diphosphate (R02061, EC 2.5.1.29). Catalysed by geranylgeranyl diphosphate synthase, type III: NEUTE1DRAFT_115818.

[Reaction sequence 38]
Step 1: L-Glutamate <=> L-Glutamyl 5-phosphate. ATP + L-Glutamate <=> ADP + L-Glutamyl 5-phosphate (R00239, EC 2.7.2.11). Catalysed by glutamate 5-kinase: NEUTE1DRAFT_146323 (NEUTE1DRAFT146323).
Step 2: L-Glutamyl 5-phosphate <=> L-Glutamate 5-semialdehyde. L-Glutamate 5-semialdehyde + Orthophosphate + NADP+ <=> L-Glutamyl 5-phosphate + NADPH + H+ (R03313, EC 1.2.1.41). Catalysed by glutamate-5-semialdehyde dehydrogenase: NEUTE1DRAFT_115827 (NEUTE1DRAFT115827).
Step 3: L-Glutamate 5-semialdehyde <=> (S)-1-Pyrroline-5-carboxylate. L-Glutamate 5-semialdehyde <=> (S)-1-Pyrroline-5-carboxylate + H2O (R03314). Non-enzymatic.
Step 4: (S)-1-Pyrroline-5-carboxylate <=> L-Proline. L-Proline + NADP+ <=> (S)-1-Pyrroline-5-carboxylate + NADPH + H+ (R01251, EC 1.5.1.2). Catalysed by pyrroline-5-carboxylate reductase: NEUTE1DRAFT_129449 (NEUTE1DRAFT129449).

[Reaction sequence 39]
Step 1: Triacylglycerol <=> 1,2-Diacyl-sn-glycerol. Triacylglycerol + H2O <=> 1,2-Diacyl-sn-glycerol + Fatty acid (R02250, EC 3.1.1.3). Catalysed by triacylglycerol lipase: NEUTE1DRAFT_124848 (NEUTE1DRAFT124848); TAG lipase / steryl ester hydrolase / phospholipase A2 / LPA acyltransferase: NEUTE1DRAFT_131060; TAG lipase / lysophosphatidylethanolamine acyltransferase: NEUTE1DRAFT_72136 (NEUTE1DRAFT72136); lipase ATG15: NEUTE1DRAFT_121896 (NEUTE1DRAFT121896).
Step 2: 1,2-Diacyl-sn-glycerol <=> 1-Acylglycerol. 1,2-Diacyl-sn-glycerol + H2O <=> 1-Acylglycerol + Fatty acid (R02687, EC 3.1.1.3). Catalysed by triacylglycerol lipase: NEUTE1DRAFT_124848; TAG lipase / steryl ester hydrolase / phospholipase A2 / LPA acyltransferase: NEUTE1DRAFT_131060; TAG lipase / lysophosphatidylethanolamine acyltransferase: NEUTE1DRAFT_72136; lipase ATG15: NEUTE1DRAFT_121896.
Step 3: 1-Acylglycerol <=> Glycerol. 1-Acylglycerol + H2O <=> Glycerol + Fatty acid (R01351, EC 3.1.1.23). Catalysed by acylglycerol lipase: NEUTE1DRAFT_57154 (NEUTE1DRAFT57154); acylglycerol lipase: NEUTE1DRAFT_127575 (NEUTE1DRAFT127575).

[Reaction sequence 40]
Step 1: alpha-D-Glucose <=> alpha-D-Glucose 6-phosphate. Reaction R01786 (NEUTE1DRAFT_119084, NEUTE1DRAFT_126829, NEUTE1DRAFT_87040), as in step 1 of reaction sequence 7.
Step 2: alpha-D-Glucose 6-phosphate <=> D-Glucose 1-phosphate. D-Glucose 1-phosphate <=> alpha-D-Glucose 6-phosphate (R00959, EC 5.4.2.2). Catalysed by phosphoglucomutase: NEUTE1DRAFT_118962 (NEUTE1DRAFT118962).
Step 3: D-Glucose 1-phosphate <=> UDP-glucose. UTP + D-Glucose 1-phosphate <=> Diphosphate + UDP-glucose (R00289, EC 2.7.7.9). Catalysed by UTP--glucose-1-phosphate uridylyltransferase: NEUTE1DRAFT_119280 (NEUTE1DRAFT119280).

[Reaction sequence 41]
Step 1: Pectin <=> Pectate. Pectin + n H2O <=> n Methanol + Pectate (R02362, EC 3.1.1.11). Catalysed by pectinesterase: NEUTE1DRAFT_88279 (NEUTE1DRAFT88279).
Step 2: Pectate <=> Digalacturonate. Pectate + H2O <=> Digalacturonate + Pectate (R02360, EC 3.2.1.15). Catalysed by polygalacturonase: NEUTE1DRAFT_47718 (NEUTE1DRAFT47718).
Step 3: Digalacturonate <=> D-Galacturonate. Digalacturonate + H2O <=> 2 D-Galacturonate (R07413, EC 3.2.1.67). Catalysed by galacturan 1,4-alpha-galacturonidase: NEUTE1DRAFT_80051 (NEUTE1DRAFT80051).

[Reaction sequence 42]
Step 1: Phosphatidylethanolamine <=> Phosphatidyl-N-methylethanolamine. S-Adenosyl-L-methionine + Phosphatidylethanolamine <=> S-Adenosyl-L-homocysteine + Phosphatidyl-N-methylethanolamine (R02056, EC 2.1.1.17). Catalysed by phosphatidylethanolamine/phosphatidyl-N-methylethanolamine N-methyltransferase: NEUTE1DRAFT_124377 (NEUTE1DRAFT124377); phosphatidylethanolamine N-methyltransferase: NEUTE1DRAFT_145535 (NEUTE1DRAFT145535).
Step 2: Phosphatidyl-N-methylethanolamine <=> Phosphatidyl-N-dimethylethanolamine. S-Adenosyl-L-methionine + Phosphatidyl-N-methylethanolamine <=> S-Adenosyl-L-homocysteine + Phosphatidyl-N-dimethylethanolamine (R03424, EC 2.1.1.71). Catalysed by phosphatidylethanolamine/phosphatidyl-N-methylethanolamine N-methyltransferase: NEUTE1DRAFT_124377.
Step 3: Phosphatidyl-N-dimethylethanolamine <=> Phosphatidylcholine. S-Adenosyl-L-methionine + Phosphatidyl-N-dimethylethanolamine <=> S-Adenosyl-L-homocysteine + Phosphatidylcholine (R01320, EC 2.1.1.71). Catalysed by phosphatidylethanolamine/phosphatidyl-N-methylethanolamine N-methyltransferase: NEUTE1DRAFT_124377.

[Reaction sequence 43]
Step 1: Ethanolamine <=> Ethanolamine phosphate. ATP + Ethanolamine <=> ADP + Ethanolamine phosphate (R01468, EC 2.7.1.82). Catalysed by ethanolamine kinase: NEUTE1DRAFT_91753 (NEUTE1DRAFT91753).
Step 2: Ethanolamine phosphate <=> CDP-ethanolamine. CTP + Ethanolamine phosphate <=> Diphosphate + CDP-ethanolamine (R02038, EC 2.7.7.14). Catalysed by ethanolamine-phosphate cytidylyltransferase: NEUTE1DRAFT_75162 (NEUTE1DRAFT75162).
Step 3: CDP-ethanolamine <=> Phosphatidylethanolamine. CDP-ethanolamine + 1,2-Diacyl-sn-glycerol <=> CMP + Phosphatidylethanolamine (R02057, EC 2.7.8.1). Catalysed by ethanolaminephosphotransferase: NEUTE1DRAFT_149472 (NEUTE1DRAFT149472), NEUTE1DRAFT_72366 (NEUTE1DRAFT72366).

[Reaction sequence 44]
Step 1: Carbamoyl phosphate + L-Ornithine <=> L-Citrulline. Carbamoyl phosphate + L-Ornithine <=> Orthophosphate + L-Citrulline (R01398, EC 2.1.3.3). Catalysed by ornithine carbamoyltransferase: NEUTE1DRAFT_117347 (NEUTE1DRAFT117347).
Step 2: L-Citrulline + L-Aspartate <=> N-(L-Arginino)succinate. ATP + L-Citrulline + L-Aspartate <=> AMP + Diphosphate + N-(L-Arginino)succinate (R01954, EC 6.3.4.5). Catalysed by argininosuccinate synthase: NEUTE1DRAFT_126419 (NEUTE1DRAFT126419).
Step 3: N-(L-Arginino)succinate <=> L-Arginine + Fumarate. N-(L-Arginino)succinate <=> Fumarate + L-Arginine (R01086, EC 4.3.2.1). Catalysed by argininosuccinate lyase: NEUTE1DRAFT_86523 (NEUTE1DRAFT86523).

[Reaction sequence 45 (genes listed for only part of it)]
Step 1: D-Glucose 1-phosphate <=> UDP-glucose. Reaction R00289 (NEUTE1DRAFT_119280), as in step 3 of reaction sequence 40.
Step 2: UDP-glucose <=> Amylose. UDP-glucose + Amylose <=> UDP + Amylose (R00292, EC 2.4.1.11). Catalysed by glycogen synthase: NEUTE1DRAFT_57176 (NEUTE1DRAFT57176); glycogenin: NEUTE1DRAFT_143986 (NEUTE1DRAFT143986).
Step 3: From the substrate of step 1: D-Glucose 1-phosphate <=> ADP-glucose. Reaction R00948. No gene is listed for this step.
Step 4: ADP-glucose <=> Amylose. Reaction R02421. No gene is listed for this step.
Step 5: Amylose <=> Starch (R02110, EC 2.4.1.18). Catalysed by 1,4-alpha-glucan branching enzyme: NEUTE1DRAFT_84310 (NEUTE1DRAFT84310).

[Reaction sequence 46]
Step 1: L-Histidine <=> Hercynine. L-Histidine + 3 S-Adenosyl-L-methionine + H+ <=> Hercynine + 3 S-Adenosyl-L-homocysteine (R01169, EC 2.1.1.44). Catalysed by L-histidine Nalpha-methyltransferase / hercynylcysteine S-oxide synthase: NEUTE1DRAFT_145472 (NEUTE1DRAFT145472).
Step 2: Hercynine <=> S-(Hercyn-2-yl)-L-cysteine S-oxide. Hercynine + L-Cysteine + Oxygen <=> S-(Hercyn-2-yl)-L-cysteine S-oxide + H2O (R11014, EC 1.21.3.10). Catalysed by L-histidine Nalpha-methyltransferase / hercynylcysteine S-oxide synthase: NEUTE1DRAFT_145472.
Step 3: S-(Hercyn-2-yl)-L-cysteine S-oxide <=> Ergothioneine. S-(Hercyn-2-yl)-L-cysteine S-oxide + Reduced acceptor <=> Ergothioneine + Pyruvate + Ammonia + Acceptor (R11023, EC 4.4.1.36). Catalysed by hercynylcysteine S-oxide lyase: NEUTE1DRAFT_120620 (NEUTE1DRAFT120620).

[Reaction sequence 47]
Step 1: D-Mannose <=> D-Mannose 6-phosphate. ATP + D-Mannose <=> ADP + D-Mannose 6-phosphate (R01326, EC 2.7.1.1). Catalysed by hexokinase: NEUTE1DRAFT_119084, NEUTE1DRAFT_126829, NEUTE1DRAFT_87040.
Step 2: D-Mannose 6-phosphate <=> D-Mannose 1-phosphate (R01818, EC 5.4.2.8). Catalysed by phosphomannomutase: NEUTE1DRAFT_118568 (NEUTE1DRAFT118568).
Step 3: D-Mannose 1-phosphate <=> GDP-mannose. GTP + D-Mannose 1-phosphate <=> Diphosphate + GDP-mannose (R00885, EC 2.7.7.13). Catalysed by mannose-1-phosphate guanylyltransferase: NEUTE1DRAFT_118303 (NEUTE1DRAFT118303), NEUTE1DRAFT_88199 (NEUTE1DRAFT88199).

[Reaction sequence 48]
Step 1: L-Arginine <=> L-Ornithine. L-Arginine + H2O <=> L-Ornithine + Urea (R00551, EC 3.5.3.1). Catalysed by arginase: NEUTE1DRAFT_47333 (NEUTE1DRAFT47333).
Step 2: L-Ornithine <=> Putrescine. L-Ornithine <=> Putrescine + CO2 (R00670, EC 4.1.1.17). Catalysed by ornithine decarboxylase: NEUTE1DRAFT_144161 (NEUTE1DRAFT144161).

[Reaction sequence 49]
Step 1: L-Glutamate <=> gamma-L-Glutamyl-L-cysteine. ATP + L-Glutamate + L-Cysteine <=> ADP + Orthophosphate + gamma-L-Glutamyl-L-cysteine (R00894, EC 6.3.2.2). Catalysed by glutamate---cysteine ligase catalytic subunit: NEUTE1DRAFT_120034 (NEUTE1DRAFT120034); glutamate---cysteine ligase regulatory subunit: NEUTE1DRAFT_77349 (NEUTE1DRAFT77349).
Step 2: gamma-L-Glutamyl-L-cysteine <=> Glutathione. ATP + gamma-L-Glutamyl-L-cysteine + Glycine <=> ADP + Orthophosphate + Glutathione (R00497, EC 6.3.2.3). Catalysed by glutathione synthase: NEUTE1DRAFT_81283 (NEUTE1DRAFT81283).

[Reaction sequence 50]
Step 1: Sphingosine <=> Sphingosine 1-phosphate. Sphingosine + ATP <=> Sphingosine 1-phosphate + ADP (R01926, EC 2.7.1.91). Catalysed by sphingosine kinase: NEUTE1DRAFT_120743 (NEUTE1DRAFT120743).
Step 2: Sphingosine 1-phosphate <=> Ethanolamine phosphate. Sphingosine 1-phosphate <=> Ethanolamine phosphate + Hexadecenal (R06516, EC 4.1.2.27). Catalysed by sphinganine-1-phosphate aldolase: NEUTE1DRAFT_117442 (NEUTE1DRAFT117442).

[Reaction sequence 51]
Step 1: Starch <=> D-Glucose 1-phosphate. Starch + Orthophosphate <=> Amylose + D-Glucose 1-phosphate (R02111, EC 2.4.1.1). Catalysed by glycogen phosphorylase: NEUTE1DRAFT_129072 (NEUTE1DRAFT129072); glycogen debranching enzyme: NEUTE1DRAFT_149613 (NEUTE1DRAFT149613).
Step 2: D-Glucose 1-phosphate <=> D-Glucose 6-phosphate (R08639, EC 5.4.2.2). Catalysed by phosphoglucomutase: NEUTE1DRAFT_118962.

[Reaction sequence 52]
Step 1: Octanoyl-[acp] <=> [Glycine cleavage system H]-N6-octanoyl-L-lysine. Octanoyl-[acp] + Glycine cleavage system H <=> [Glycine cleavage system H]-N6-octanoyl-L-lysine + Acyl-carrier protein (R12428, EC 2.3.1.181). Catalysed by lipoyl(octanoyl) transferase 2: NEUTE1DRAFT_92991 (NEUTE1DRAFT92991).
Step 2: [Glycine cleavage system H]-N6-octanoyl-L-lysine <=> Dihydrolipoylprotein. [Glycine cleavage system H]-N6-octanoyl-L-lysine + [Fe-S] cluster scaffold protein carrying a [4Fe-4S]2+ cluster + 2 S-Adenosyl-L-methionine + 2 Reduced [2Fe-2S] ferredoxin + 8 H+ <=> Dihydrolipoylprotein + [Fe-S] cluster scaffold protein + 2 Hydrogen sulfide + 4 Fe2+ + 2 L-Methionine + 2 5'-Deoxyadenosine + 2 Oxidized [2Fe-2S] ferredoxin (R12424, EC 2.8.1.8). Catalysed by lipoyl synthase: NEUTE1DRAFT_150819 (NEUTE1DRAFT150819).

[Reaction sequence 53]
Step 1: L-Ornithine <=> N5-Hydroxy-L-ornithine. L-Ornithine + NADPH + H+ + Oxygen <=> N5-Hydroxy-L-ornithine + NADP+ + H2O (R10789, EC 1.14.13.195, 1.14.13.196). Catalysed by L-ornithine N5-monooxygenase: NEUTE1DRAFT_118011 (NEUTE1DRAFT118011).
Step 2: N5-Hydroxy-L-ornithine <=> N5-Acetyl-N5-hydroxy-L-ornithine. N5-Hydroxy-L-ornithine + Acetyl-CoA <=> N5-Acetyl-N5-hydroxy-L-ornithine + CoA (R13749, EC 2.3.1.-). Catalysed by N5-hydroxyornithine acetyltransferase: NEUTE1DRAFT_86532 (NEUTE1DRAFT86532).
Step 3: N5-Acetyl-N5-hydroxy-L-ornithine <=> Ferricrocin. 3 N5-Acetyl-N5-hydroxy-L-ornithine + 2 Glycine + L-Serine <=> Ferricrocin (R13750). Catalysed by ferricrocin synthase: NEUTE1DRAFT_148407 (NEUTE1DRAFT148407).

[Reaction sequence 54 (genes listed for only part of it)]
Step 1: Palmitoyl-CoA <=> trans-Hexadec-2-enoyl-CoA. Palmitoyl-CoA + FAD <=> trans-Hexadec-2-enoyl-CoA + FADH2 (R01279, EC 1.3.8.7). Catalysed by acyl-CoA dehydrogenase: NEUTE1DRAFT_127677, NEUTE1DRAFT_90322.
Step 2: trans-Hexadec-2-enoyl-CoA <=> (S)-3-Hydroxyhexadecanoyl-CoA. (S)-3-Hydroxyhexadecanoyl-CoA <=> trans-Hexadec-2-enoyl-CoA + H2O (R04738, EC 4.2.1.17). Catalysed by enoyl-CoA hydratase: NEUTE1DRAFT_121907 (NEUTE1DRAFT121907).
Step 3: (S)-3-Hydroxyhexadecanoyl-CoA <=> 3-Oxopalmitoyl-CoA. Reaction R04737. No gene is listed for this step.
Step 4: 3-Oxopalmitoyl-CoA <=> Tetradecanoyl-CoA + Acetyl-CoA. Tetradecanoyl-CoA + Acetyl-CoA <=> CoA + 3-Oxopalmitoyl-CoA (R03991, EC 2.3.1.16). Catalysed by acetyl-CoA acyltransferase 1: NEUTE1DRAFT_68512, NEUTE1DRAFT_77879, NEUTE1DRAFT_87502.
Step 5: Tetradecanoyl-CoA <=> trans-Tetradec-2-enoyl-CoA. Tetradecanoyl-CoA + FAD <=> trans-Tetradec-2-enoyl-CoA + FADH2 (R03990, EC 1.3.8.7). Catalysed by acyl-CoA dehydrogenase: NEUTE1DRAFT_127677, NEUTE1DRAFT_90322.
Step 6: trans-Tetradec-2-enoyl-CoA <=> (S)-3-Hydroxytetradecanoyl-CoA. (S)-3-Hydroxytetradecanoyl-CoA <=> trans-Tetradec-2-enoyl-CoA + H2O (R04740, EC 4.2.1.17). Catalysed by enoyl-CoA hydratase: NEUTE1DRAFT_121907.

Name of this pathway: Metabolic pathways - Neurospora tetrasperma
KEGG pathway nte01100
